Enterobacter_cloacae (RamanLab/Metabolic-Modelling-of-the-ISS-Microbiome): Transport, Inner Membrane
Organism: Enterobacter cloacae
20 reactions and 14 genes.
The model file names no subsystems; reactions are grouped by the subsystem or pathway that their identifiers have in BiGG, VMH, KEGG or MetaCyc, so a group may be only a fragment of its pathway.

1. D-glucosamine transport via PEP:Pyr PTS (rxn05569_c0)
   Phosphoenolpyruvate [cytosol] + GLUM [extracellular space] <=> Pyruvate [cytosol] + D-Glucosamine phosphate [cytosol]
   Genes: B1H42_06305

2. D-fructose transport via PEP:Pyr PTS (rxn05560_c0)
   Phosphoenolpyruvate [cytosol] + D-Fructose [extracellular space] <=> Pyruvate [cytosol] + D-fructose-1-phosphate [cytosol]
   Genes: B1H42_06305 and B1H42_05025 and B1H42_05015

3. mannitol transport via PEP:Pyr PTS (rxn05617_c0)
   Phosphoenolpyruvate [cytosol] + D-Mannitol [extracellular space] <=> Pyruvate [cytosol] + D-mannitol-1-phosphate [cytosol]
   Genes: B1H42_06305

4. maltose transport via PEP:Pyr PTS (rxn05607_c0)
   Phosphoenolpyruvate [cytosol] + Maltose [extracellular space] <=> Pyruvate [cytosol] + maltose-6-phosphate [cytosol]
   Genes: B1H42_06305

5. sucrose transport via PEP:Pyr PTS (rxn05655_c0)
   Phosphoenolpyruvate [cytosol] + Sucrose [extracellular space] <=> Pyruvate [cytosol] + 6-Phosphosucrose [cytosol]
   Genes: B1H42_06305 and B1H42_01155

6. Galactitol transport via PEP:Pyr PTS (rxn05567_c0)
   Phosphoenolpyruvate [cytosol] + Dulcose [extracellular space] <=> Pyruvate [cytosol] + Galactitol 1-phosphate [cytosol]
   Genes: B1H42_06305

7. arbutin transport via PEP:Pyr PTS (rxn05501_c0)
   Phosphoenolpyruvate [cytosol] + Ursin [extracellular space] <=> Pyruvate [cytosol] + Arbutin-6P [cytosol]
   Genes: B1H42_06305 and B1H42_04885

8. D-glucose transport via PEP:Pyr PTS (rxn05226_c0)
   D-Glucose [extracellular space] + Phosphoenolpyruvate [cytosol] <=> Pyruvate [cytosol] + D-glucose-6-phosphate [cytosol]
   Genes: B1H42_06310 or (B1H42_06305 and B1H42_06310)

9. cellobiose transport via PEP:Pyr PTS (rxn05518_c0)
   Phosphoenolpyruvate [cytosol] + CELB [extracellular space] <=> Pyruvate [cytosol] + cellobiose 6-phoshate [cytosol]
   Genes: B1H42_06495

10. ATP phosphohydrolase (polar-amino-acid-importing) (rxn05164_c0), EC 3.6.3.21
   H2O [cytosol] + ATP [cytosol] + L-Histidine [extracellular space] => ADP [cytosol] + Phosphate [cytosol] + H+ [cytosol] + L-Histidine [cytosol]
   Genes: B1H42_05570 or B1H42_05560 or B1H42_05565

11. D-xylose transport in via proton symport (rxn05671_c0)
   H+ [extracellular space] + Xylose [extracellular space] <=> H+ [cytosol] + Xylose [cytosol]
   Genes: B1H42_02835

12. Aspartate-H+ symport (rxn05217_c0)
   L-Aspartate [extracellular space] + H+ [extracellular space] <=> L-Aspartate [cytosol] + H+ [cytosol]
   Genes: B1H42_03470

13. L-asparagine transport in via proton symport (rxn05508_c0)
   H+ [extracellular space] + L-Asparagine [extracellular space] <=> H+ [cytosol] + L-Asparagine [cytosol]
   Genes: B1H42_03470

14. manganese transport in via proton symport (rxn05618_c0), EC 2.A.55.-.-
   Mn2+ [extracellular space] + H+ [extracellular space] => Mn2+ [cytosol] + H+ [cytosol]
   Genes: B1H42_06175

15. TYRt6 (rxn05301_c0), EC 2.A.3.1.-
   H+ [extracellular space] + L-Tyrosine [extracellular space] <=> H+ [cytosol] + L-Tyrosine [cytosol]
   Genes: B1H42_03500

16. thiamine transport via ABC system (rxn05177_c0), EC 7.6.2.p
   ATP [cytosol] + H2O [cytosol] + Thiamin [extracellular space] => H+ [cytosol] + Thiamin [cytosol] + ADP [cytosol] + Phosphate [cytosol]

17. L-tryptophan transport in via proton symport (rxn05663_c0), EC 2.A.3.1.-
   H+ [extracellular space] + L-Tryptophan [extracellular space] => L-Tryptophan [cytosol] + H+ [cytosol]

18. Uridine permease (rxn05199_c0)
   Uridine [extracellular space] + H+ [extracellular space] => Uridine [cytosol] + H+ [cytosol]

19. spermidine transport via ABC system (rxn11262_c0), EC 3.6.3.31
   H2O [cytosol] + Spermidine [extracellular space] + ATP [cytosol] => ADP [cytosol] + Phosphate [cytosol] + Spermidine [cytosol] + H+ [cytosol]

20. M-diaminopimelic acid ABC transport (rxn10145_c0), EC 7.4.2.-
   ATP [cytosol] + meso-2,6-Diaminopimelate [extracellular space] + H2O [cytosol] => ADP [cytosol] + Phosphate [cytosol] + meso-2,6-Diaminopimelate [cytosol] + H+ [cytosol]

Genes: B1H42_06305, B1H42_05025, B1H42_05015, B1H42_05570, B1H42_05560, B1H42_05565, B1H42_01155, B1H42_02835, B1H42_03470, B1H42_04885, B1H42_06175, B1H42_06310, B1H42_03500, B1H42_06495